Metabolism of xenobiotics by cytochrome P450 in Gardnerella vaginalis
Subsystem of 2702.167 (emmamglass/bacterialvaginosis_interactions), a genome-scale metabolic model of Gardnerella vaginalis. It holds 20 reactions and 2 genes.
The model file names no subsystems; reactions are grouped by the subsystem or pathway that their identifiers have in BiGG, VMH, KEGG or MetaCyc, so a group may be only a fragment of its pathway.
The model names genes by KEGG entries, such as gvg:HMPREF0421_20841. These are probably homologs, not this organism's own genes.

1. Trichloroethanol:NAD+ oxidoreductase (rxn32682_c), EC 1.1.1.1
   Chloral hydrate + NADH + H+ <=> Trichloroethanol + H2O + NAD  (cytosol)
   Genes: gvg:HMPREF0421_20841

2. glutathione-S-transferase (rxn16246_c), EC 2.5.1.18
   2,3-Epoxyaflatoxin B1 + GSH <=> Aflatoxin B1exo-8,9-epoxide-GSH  (cytosol)
   Genes: abs:AZOBR_p1130155

3. 1,1-Dichloroethylene-Epoxide:Glutathione S-(Chloroepoxyethyl)Transferase [2-(S-Glutathionyl)Acetyl-Chloride-Forming] (rxn04895_c), EC 2.5.1.18
   2,2-Dichlorooxirane + GSH <=> 2-(S-Glutathionyl)acetyl chloride + H+ + Cl-  (cytosol)
   Genes: abs:AZOBR_p1130155

4. Trichloroethene:Glutathione S-(1,2-Dichlorovinyl)Transferase (rxn04903_c), EC 2.5.1.18
   TCE + GSH <=> DCVG + H+ + Cl-  (cytosol)
   Genes: abs:AZOBR_p1130155

5. 2-(S-Glutathionyl)Acetyl-Chloride:Glutathione 2-(S-Glutathionyl)Acetyltransferase (rxn07181_c), EC 2.5.1.18
   GSH + 2-(S-Glutathionyl)acetyl chloride <=> 2-(S-Glutathionyl)acetyl glutathione + H+ + Cl-  (cytosol)
   Genes: abs:AZOBR_p1130155

6. Chloroacetyl-Chloride:Glutathione S-Chloroacetyltransferase (rxn04896_c), EC 2.5.1.18
   Chloroacetyl chloride + GSH <=> S-(2-Chloroacetyl)glutathione + H+ + Cl-  (cytosol)
   Genes: abs:AZOBR_p1130155

7. 1-Nitro-5-Hydroxy-6-Glutathionyl-5,6-Dihydronaphthalene Glutathione-Lyase (Epoxide-Forming) (rxn04832_c), EC 2.5.1.18
   1-Nitronaphthalene-5,6-oxide + GSH <=> 1-Nitro-5-hydroxy-6-glutathionyl-5,6-dihydronaphthalene  (cytosol)
   Genes: abs:AZOBR_p1130155

8. 1-Nitro-7-Hydroxy-8-Glutathionyl-7,8-Dihydronaphthalene Glutathione-Lyase (Epoxide-Forming) (rxn04830_c), EC 2.5.1.18
   1-Nitronaphthalene-7,8-oxide + GSH <=> 1-Nitro-7-hydroxy-8-glutathionyl-7,8-dihydronaphthalene  (cytosol)
   Genes: abs:AZOBR_p1130155

9. 2,3-Dihydro-2-S-Glutathionyl-3-Hydroxy Bromobenzene Glutathione-Lyase (Epoxide-Forming) (rxn04873_c), EC 2.5.1.18
   Bromobenzene-2,3-oxide + GSH <=> 2,3-Dihydro-2-S-glutathionyl-3-hydroxy bromobenzene  (cytosol)
   Genes: abs:AZOBR_p1130155

10. 7,8-dihydro-7-hydroxy-8-S-glutathionyl-benzo[a]pyrene hydrolase (rxn15652_c), EC 2.5.1.18
   Benzo[a]pyrene-cis-7,8-dihydrodiol + GSH <=> 7,8-Dihydro-7-hydroxy-8-S-glutathionyl-benzo[a]pyrene + H2O  (cytosol)
   Genes: abs:AZOBR_p1130155

11. (1S)-Hydroxy-(2S)-Glutathionyl-1,2-Dihydronaphthalene Glutathione-Lyase (Epoxide-Forming) (rxn04811_c), EC 2.5.1.18
   (1S,2R)-Naphthalene epoxide + GSH <=> (1S)-Hydroxy-(2S)-glutathionyl-1,2-dihydronaphthalene  (cytosol)
   Genes: abs:AZOBR_p1130155

12. S-(2,2-Dichloro-1-Hydroxy)Ethyl-Glutathione 2,2-Dichloroacetaldehyde-Lyase (Glutathione-Forming) (rxn04894_c), EC 2.5.1.18
   2,2-Dichloroacetaldehyde + GSH <=> S-(2,2-Dichloro-1-hydroxy)ethyl glutathione  (cytosol)
   Genes: abs:AZOBR_p1130155

13. 4,5-Dihydro-4-Hydroxy-5-S-Glutathionyl-Benzo[A]Pyrene Glutathione-Lyase (Epoxide-Forming) (rxn04886_c), EC 2.5.1.18
   Benzo[a]pyrene-4,5-oxide + GSH <=> 4,5-Dihydro-4-hydroxy-5-S-glutathionyl-benzo[a]pyrene  (cytosol)
   Genes: abs:AZOBR_p1130155

14. 2-Bromoacetaldehyde:Glutathione S-(Formylmethyl)Transferase (rxn31883_c), EC 2.5.1.18
   2-Bromoacetaldehyde + GSH <=> HBr + S-(Formylmethyl)glutathione + H+  (cytosol)
   Genes: abs:AZOBR_p1130155

15. 1,2-Dibromoethane:Glutathione Ethylenetransferase (rxn32152_c), EC 2.5.1.18
   1,2-Dibromoethane + GSH <=> Glutathione episulfonium ion + H+ + 2 HBr  (cytosol)
   Genes: abs:AZOBR_p1130155

16. (1R)-Glutathionyl-(2R)-Hydroxy-1,2-Dihydronaphthalene Glutathione-Lyase (Epoxide-Forming) (rxn04810_c), EC 2.5.1.18
   GSH + (1S,2R)-Naphthalene epoxide <=> (1R)-Glutathionyl-(2R)-hydroxy-1,2-dihydronaphthalene  (cytosol)
   Genes: abs:AZOBR_p1130155

17. 3,4-Dihydro-3-Hydroxy-4-S-Glutathionyl Bromobenzene Glutathione-Lyase (Epoxide-Forming) (rxn04872_c), EC 2.5.1.18
   Bromobenzene-3,4-oxide + GSH <=> 3,4-Dihydro-3-hydroxy-4-S-glutathionyl bromobenzene  (cytosol)
   Genes: abs:AZOBR_p1130155

18. 1-Nitro-5-Glutathionyl-6-Hydroxy-5,6-Dihydronaphthalene Glutathione-Lyase (Epoxide-Forming) (rxn04833_c), EC 2.5.1.18
   GSH + 1-Nitronaphthalene-5,6-oxide <=> 1-Nitro-5-glutathionyl-6-hydroxy-5,6-dihydronaphthalene  (cytosol)
   Genes: abs:AZOBR_p1130155

19. (1R)-Hydroxy-(2R)-Glutathionyl-1,2-Dihydronaphthalene Glutathione-Lyase (Epoxide-Forming) (rxn04809_c), EC 2.5.1.18
   (1R,2S)-Naphthalene epoxide + GSH <=> (1R)-Hydroxy-(2R)-glutathionyl-1,2-dihydronaphthalene  (cytosol)
   Genes: abs:AZOBR_p1130155

20. 1-Nitro-7-Glutathionyl-8-Hydroxy-7,8-Dihydronaphthalene Glutathione-Lyase (Epoxide-Forming) (rxn04831_c), EC 2.5.1.18
   GSH + 1-Nitronaphthalene-7,8-oxide <=> 1-Nitro-7-glutathionyl-8-hydroxy-7,8-dihydronaphthalene  (cytosol)
   Genes: abs:AZOBR_p1130155